16bestgem Ectocarpus sp6 SP, a genome-scale metabolic model of Ectocarpus: subsystems with one or two reactions (part 7 of 11)

menaquinol-4 biosynthesis II
1. NADH dehydrogenase (quinone)
   NADH + menadione + H+ → NAD+ + menadiol  (cytosol)
   Genes: (Ecto_sp6_S_contig27_8144_1) or (Ecto_sp6_S_contig38_10933_1) or (Ecto_sp6_S_contig8_16985_1) or (Ecto_sp6_S_contig2_5982_1) or (Ecto_sp6_S_contig7_16145_1) or (Ecto_sp6_S_contig34_10163_1) or (Ecto_sp6_S_contig35_10482_1) or (Ecto_sp6_S_contig61_14935_1) or (Ecto_sp6_S_contig51_13545_1) or (Ecto_sp6_S_contig2_5789_1) or (Ecto_sp6_S_contig328_9836_1 and Ecto_sp6_S_contig323_9813_1) or (Ecto_sp6_S_contig323_9820_1) or (Ecto_sp6_S_contig40_11714_1) or (Ecto_sp6_S_contig75_16633_1)

peptidoglycan recycling I
1. UTP:N-acetyl-alpha-D-glucosamine-1-phosphate uridylyltransferase
   UTP + N-acetyl-α-D-glucosamine 1-phosphate + H+ → UDP-N-acetyl-α-D-glucosamine + diphosphate  (cytosol)
   Genes: (Ecto_sp6_S_contig6_14558_1) or (Ecto_sp6_S_contig98_18805_1) or (Ecto_sp6_S_contig280_8506_1 and Ecto_sp6_S_contig173_5026_1) or (Ecto_sp6_S_contig67_15583_1) or (Ecto_sp6_S_contig156_4303_1) or (Ecto_sp6_S_contig280_8506_1 and Ecto_sp6_S_contig173_5026_1 and Ecto_sp6_S_contig6_14558_1) or (Ecto_sp6_S_contig20_6110_1) or (Ecto_sp6_S_contig280_8506_1)
2. Phosphoenolpyruvate:UDP-N-acetyl-D-glucosamine
   UDP-N-acetyl-α-D-glucosamine + phosphoenolpyruvate → UDP-N-acetyl-α-D-glucosamine-enolpyruvate + phosphate  (cytosol)
   Genes: (Ecto_sp6_S_contig18_5173_1) or (Ecto_sp6_S_contig74_16539_1)

CMP-N-acetylneuraminate biosynthesis I (eukaryotes)
1. ATP:N-acyl-D-mannosamine 6-phosphotransferase
   N-Acetyl-D-mannosamine + ATP → ADP + H+ + N-acetyl-D-mannosamine 6-phosphate  (cytosol)
   Genes: Ecto_sp6_S_contig19_5569_1
2. RXN-9987
   UDP-N-acetyl-α-D-glucosamine + H2O → N-acetyl-α-D-mannosamine + UDP + H+  (cytosol)
   Genes: Ecto_sp6_S_contig19_5569_1

N-acetylneuraminate and N-acetylmannosamine degradation I
1. ATP:N-acyl-D-mannosamine 6-phosphotransferase
   N-Acetyl-D-mannosamine + ATP → ADP + H+ + N-acetyl-D-mannosamine 6-phosphate  (cytosol)
   Genes: Ecto_sp6_S_contig19_5569_1

aromatic polyketides biosynthesis
1. rxn01178
   3 H+ + 3 malonyl-CoA + (E)-4-coumaroyl-CoA → naringenin chalcone + 3 CO2 + 4 CoA  (cytosol)
   Genes: (Ecto_sp6_S_contig37_10693_1) or (Ecto_sp6_S_contig26_7995_1) or (Ecto_sp6_S_contig15_4059_1) or (Ecto_sp6_S_contig15_4059_1 and Ecto_sp6_S_contig26_7995_1 and Ecto_sp6_S_contig37_10693_1)

nitrate reduction V (assimilatory)
1. NADPH:nitrate oxidoreductase
   H+ + nitrate + NADPH → nitrite + H2O + NADP+  (cytosol)
   Genes: (Ecto_sp6_S_contig41_11958_1) or (Ecto_sp6_S_contig50_13472_1) or (Ecto_sp6_S_contig20_6108_1)
2. ammonium-hydroxide:NADP+ oxidoreductase
   nitrite + 3 NAD(P)H + 5 H+ → ammonium + 3 NAD(P)+ + 2 H2O  (cytosol)
   Genes: (Ecto_sp6_S_contig146_3847_1) or (Ecto_sp6_S_contig19_5501_1) or (Ecto_sp6_S_contig179_5131_1 and Ecto_sp6_S_contig126_2461_1) or (Ecto_sp6_S_contig54_13997_1) or (Ecto_sp6_S_contig23_7239_1) or (Ecto_sp6_S_contig46_12628_1)

nitrifier denitrification
1. nitrite reductase (NO-forming)
   nitrite + a reduced c-type cytochrome + 2 H+ → nitric oxide + H2O + an oxidized c-type cytochrome  (cytosol)
   Genes: (Ecto_sp6_S_contig170_4986_1) or (Ecto_sp6_S_contig89_17921_1) or (Ecto_sp6_S_contig170_4987_1)

ammonia oxidation II (anaerobic)
1. nitrite reductase (NO-forming)
   nitrite + a reduced c-type cytochrome + 2 H+ → nitric oxide + H2O + an oxidized c-type cytochrome  (cytosol)
   Genes: (Ecto_sp6_S_contig170_4986_1) or (Ecto_sp6_S_contig89_17921_1) or (Ecto_sp6_S_contig170_4987_1)

nitrate reduction VII (denitrification)
1. nitrite reductase (NO-forming)
   nitrite + a reduced c-type cytochrome + 2 H+ → nitric oxide + H2O + an oxidized c-type cytochrome  (cytosol)
   Genes: (Ecto_sp6_S_contig170_4986_1) or (Ecto_sp6_S_contig89_17921_1) or (Ecto_sp6_S_contig170_4987_1)

nitrite-dependent anaerobic methane oxidation
1. nitrite reductase (NO-forming)
   nitrite + a reduced c-type cytochrome + 2 H+ → nitric oxide + H2O + an oxidized c-type cytochrome  (cytosol)
   Genes: (Ecto_sp6_S_contig170_4986_1) or (Ecto_sp6_S_contig89_17921_1) or (Ecto_sp6_S_contig170_4987_1)

hydroxymethylpyrimidine salvage
1. ATP:4-amino-5-hydroxymethyl-2-methylpyrimidine 5-phosphotransferase
   ATP + 4-amino-2-methyl-5-pyrimidinemethanol → H+ + ADP + 4-amino-2-methyl-5-(phosphooxymethyl)pyrimidine  (cytosol)
   Genes: (Ecto_sp6_S_contig33_9891_1) or (Ecto_sp6_S_contig9_18310_1 and Ecto_sp6_S_contig350_10492_1) or (Ecto_sp6_S_contig121_2268_1)
2. ATP:4-amino-2-methyl-5-phosphomethylpyrimidine phosphotransferase
   4-amino-2-methyl-5-(phosphooxymethyl)pyrimidine + ATP → 4-amino-2-methyl-5-(diphosphooxymethyl)pyrimidine + ADP  (cytosol)
   Genes: (Ecto_sp6_S_contig33_9891_1) or (Ecto_sp6_S_contig9_18310_1 and Ecto_sp6_S_contig350_10492_1) or (Ecto_sp6_S_contig121_2268_1)

L-citrulline degradation
1. Carbamoyl-phosphate:L-ornithine carbamoyltransferase
   L-ornithine + carbamoyl phosphate ⇌ H+ + L-citrulline + phosphate  (cytosol)
   Genes: (Ecto_sp6_S_contig21_6561_1) or (Ecto_sp6_S_contig51_13599_1)
2. cyanase
   carbamate + 2 H+ → CO2 + ammonium  (cytosol)

L-ornithine degradation II (Stickland reaction)
1. Carbamoyl-phosphate:L-ornithine carbamoyltransferase
   L-ornithine + carbamoyl phosphate ⇌ H+ + L-citrulline + phosphate  (cytosol)
   Genes: (Ecto_sp6_S_contig21_6561_1) or (Ecto_sp6_S_contig51_13599_1)

superpathway of ornithine degradation
1. L-Ornithine carboxy-lyase
   H+ + L-ornithine → CO2 + putrescine  (cytosol)
   Genes: (Ecto_sp6_S_contig49_13090_1) or (Ecto_sp6_S_contig11_1184_1) or (Ecto_sp6_S_contig28_8386_1) or (Ecto_sp6_S_contig5_13334_1) or (Ecto_sp6_S_contig28_8386_1 and Ecto_sp6_S_contig11_1184_1) or (Ecto_sp6_S_contig49_13092_1)
2. rxn05118
   4-aminobutanal ⇌ 1-pyrroline + H2O  (cytosol)

L-proline biosynthesis II (from arginine)
1. L-Ornithine ammonia-lyase(cyclizing)
   L-ornithine → L-proline + ammonium  (cytosol)
   Genes: Ecto_sp6_S_contig24_7362_1

L-ornithine degradation I (L-proline biosynthesis)
1. L-Ornithine ammonia-lyase(cyclizing)
   L-ornithine → L-proline + ammonium  (cytosol)
   Genes: Ecto_sp6_S_contig24_7362_1

oxalate degradation VI
1. Oxalate:CoA ligase (AMP-forming)
   CoA + oxalate + ATP → oxalyl-CoA + diphosphate + AMP  (cytosol)
   Genes: Ecto_sp6_S_contig18_5257_1

chloramphenicol biosynthesis
1. chorismate:L-glutamine aminotransferase
   chorismate + L-glutamine → 4-amino-4-deoxychorismate + L-glutamate  (cytosol)
   Genes: (Ecto_sp6_S_contig16_4412_1) or (Ecto_sp6_S_contig6_14600_1)

phosphopantothenate biosynthesis II
1. ATP:pantothenate 4'-phosphotransferase
   (R)-pantothenate + ATP → H+ + (R)-4'-phosphopantothenate + ADP  (cytosol)
   Genes: (Ecto_sp6_S_contig76_16745_1) or (Ecto_sp6_S_contig102_864_1) or (Ecto_sp6_S_contig68_15686_1)

superpathway of coenzyme A biosynthesis III (mammals)
1. ATP:pantothenate 4'-phosphotransferase
   (R)-pantothenate + ATP → H+ + (R)-4'-phosphopantothenate + ADP  (cytosol)
   Genes: (Ecto_sp6_S_contig76_16745_1) or (Ecto_sp6_S_contig102_864_1) or (Ecto_sp6_S_contig68_15686_1)

Methanobacterium thermoautotrophicum biosynthetic metabolism
1. phosphoenolpyruvate carboxylase
   phosphoenolpyruvate + hydrogencarbonate → phosphate + oxaloacetate  (cytosol)
   Genes: (Ecto_sp6_S_contig27_8229_1) or (Ecto_sp6_S_contig64_15309_1)
2. Pyruvate:carbon-dioxide ligase (ADP-forming)
   pyruvate + hydrogencarbonate + ATP → H+ + oxaloacetate + ADP + phosphate  (cytosol)
   Genes: (Ecto_sp6_S_contig5_13131_1 and Ecto_sp6_S_contig299_8751_1) or (Ecto_sp6_S_contig9_18073_1)

CO2 fixation into oxaloacetate (anaplerotic)
1. phosphoenolpyruvate carboxylase
   phosphoenolpyruvate + hydrogencarbonate → phosphate + oxaloacetate  (cytosol)
   Genes: (Ecto_sp6_S_contig27_8229_1) or (Ecto_sp6_S_contig64_15309_1)
2. Carbonic acid hydro-lyase
   hydrogencarbonate + H+ ⇌ CO2 + H2O  (cytosol)
   Genes: (Ecto_sp6_S_contig5_13124_1) or (Ecto_sp6_S_contig11_1319_1) or (Ecto_sp6_S_contig47_12732_1) or (Ecto_sp6_S_contig33_9982_1) or (Ecto_sp6_S_contig25_7697_1) or (Ecto_sp6_S_contig96_18633_1) or (Ecto_sp6_S_contig47_12732_1 and Ecto_sp6_S_contig33_9982_1)

D-sorbitol biosynthesis I
1. beta-D-Glucose 6-phosphate ketol-isomerase
   α-D-glucose 6-phosphate ⇌ β-D-fructofuranose 6-phosphate  (cytosol)
   Genes: (Ecto_sp6_S_contig276_8315_1 and Ecto_sp6_S_contig8_16970_1) or (Ecto_sp6_S_contig145_3831_1 and Ecto_sp6_S_contig291_8710_1) or (Ecto_sp6_S_contig171_5008_1) or (Ecto_sp6_S_contig8_17175_1) or (Ecto_sp6_S_contig171_5008_1 and Ecto_sp6_S_contig291_8710_1 and Ecto_sp6_S_contig145_3831_1) or (Ecto_sp6_S_contig145_3831_1) or (Ecto_sp6_S_contig291_8710_1) or (Ecto_sp6_S_contig291_8709_1)

sucrose biosynthesis III
1. beta-D-Glucose 6-phosphate ketol-isomerase
   α-D-glucose 6-phosphate ⇌ β-D-fructofuranose 6-phosphate  (cytosol)
   Genes: (Ecto_sp6_S_contig276_8315_1 and Ecto_sp6_S_contig8_16970_1) or (Ecto_sp6_S_contig145_3831_1 and Ecto_sp6_S_contig291_8710_1) or (Ecto_sp6_S_contig171_5008_1) or (Ecto_sp6_S_contig8_17175_1) or (Ecto_sp6_S_contig171_5008_1 and Ecto_sp6_S_contig291_8710_1 and Ecto_sp6_S_contig145_3831_1) or (Ecto_sp6_S_contig145_3831_1) or (Ecto_sp6_S_contig291_8710_1) or (Ecto_sp6_S_contig291_8709_1)

L-cysteine biosynthesis IX (Trichomonas vaginalis)
1. 3-Phospho-D-glycerate:NAD+ 2-oxidoreductase
   3-phospho-D-glycerate + NAD+ ⇌ H+ + 3-phosphooxypyruvate + NADH  (cytosol)
   Genes: (Ecto_sp6_S_contig32_9799_1) or (Ecto_sp6_S_contig151_4214_1) or (Ecto_sp6_S_contig1_76_1) or (Ecto_sp6_S_contig151_4214_1 and Ecto_sp6_S_contig32_9799_1)
2. 3-Phosphoserine:2-oxoglutarate aminotransferase
   O-phospho-L-serine + 2-oxoglutarate ⇌ L-glutamate + 3-phosphooxypyruvate  (cytosol)
   Genes: (Ecto_sp6_S_contig1_76_1) or (Ecto_sp6_S_contig92_18419_1)

phosphatidylglycerol biosynthesis I (plastidic)
1. 3-phosphatidyl-1'-glycerol-3'-phosphate synthase
   a CDP-diacylglycerol + sn-glycerol 3-phosphate → CMP + a phosphatidylglycerophosphate + H+  (cytosol)
   Genes: Ecto_sp6_S_contig113_1583_1
2. PGP phosphatase
   a phosphatidylglycerophosphate + H2O → a phosphatidylglycerol + phosphate  (cytosol)
   Genes: (Ecto_sp6_S_contig45_12484_1) or (Ecto_sp6_S_contig19_5581_1) or (Ecto_sp6_S_contig7_15854_1) or (Ecto_sp6_S_contig10_538_1)

phosphatidylglycerol biosynthesis II (non-plastidic)
1. 3-phosphatidyl-1'-glycerol-3'-phosphate synthase
   a CDP-diacylglycerol + sn-glycerol 3-phosphate → CMP + a phosphatidylglycerophosphate + H+  (cytosol)
   Genes: Ecto_sp6_S_contig113_1583_1
2. PGP phosphatase
   a phosphatidylglycerophosphate + H2O → a phosphatidylglycerol + phosphate  (cytosol)
   Genes: (Ecto_sp6_S_contig45_12484_1) or (Ecto_sp6_S_contig19_5581_1) or (Ecto_sp6_S_contig7_15854_1) or (Ecto_sp6_S_contig10_538_1)

chitin derivatives degradation
1. N-Acetyl-D-glucosamine 1-phosphate 1,6-phosphomutase
   N-acetyl-D-glucosamine 6-phosphate ⇌ N-acetyl-α-D-glucosamine 1-phosphate  (cytosol)
   Genes: (Ecto_sp6_S_contig89_17935_1 and Ecto_sp6_S_contig89_17964_1 and Ecto_sp6_S_contig89_17970_1 and Ecto_sp6_S_contig89_17937_1 and Ecto_sp6_S_contig89_17929_1) or (Ecto_sp6_S_contig41_11895_1) or (Ecto_sp6_S_contig89_17928_1) or (Ecto_sp6_S_contig89_17970_1) or (Ecto_sp6_S_contig89_17937_1) or (Ecto_sp6_S_contig89_17935_1) or (Ecto_sp6_S_contig41_11919_1) or (Ecto_sp6_S_contig41_11911_1) or (Ecto_sp6_S_contig89_17929_1)

gallate degradation III (anaerobic)
1. Acetyl-CoA:orthophosphate acetyltransferase
   phosphate + acetyl-CoA ⇌ acetyl phosphate + CoA  (cytosol)
   Genes: (Ecto_sp6_S_contig75_16601_1) or (Ecto_sp6_S_contig71_16273_1)

acetate and ATP formation from acetyl-CoA I
1. Acetyl-CoA:orthophosphate acetyltransferase
   phosphate + acetyl-CoA ⇌ acetyl phosphate + CoA  (cytosol)
   Genes: (Ecto_sp6_S_contig75_16601_1) or (Ecto_sp6_S_contig71_16273_1)

pyruvate fermentation to acetate IV
1. Acetyl-CoA:orthophosphate acetyltransferase
   phosphate + acetyl-CoA ⇌ acetyl phosphate + CoA  (cytosol)
   Genes: (Ecto_sp6_S_contig75_16601_1) or (Ecto_sp6_S_contig71_16273_1)

pyruvate fermentation to acetate II
1. pyruvate dehydrogenase (NAD+)
   pyruvate + NAD+ + CoA → acetyl-CoA + CO2 + NADH  (cytosol)
   Genes: (Ecto_sp6_S_contig14_3559_1) or (Ecto_sp6_S_contig83_17537_1) or (Ecto_sp6_S_contig24_7461_1) or (Ecto_sp6_S_contig143_3766_1) or (Ecto_sp6_S_contig50_13440_1)
2. Acetyl-CoA:orthophosphate acetyltransferase
   phosphate + acetyl-CoA ⇌ acetyl phosphate + CoA  (cytosol)
   Genes: (Ecto_sp6_S_contig75_16601_1) or (Ecto_sp6_S_contig71_16273_1)

sulfolactate degradation II
1. Acetyl-CoA:orthophosphate acetyltransferase
   phosphate + acetyl-CoA ⇌ acetyl phosphate + CoA  (cytosol)
   Genes: (Ecto_sp6_S_contig75_16601_1) or (Ecto_sp6_S_contig71_16273_1)

methanogenesis from acetate
1. Acetyl-CoA:orthophosphate acetyltransferase
   phosphate + acetyl-CoA ⇌ acetyl phosphate + CoA  (cytosol)
   Genes: (Ecto_sp6_S_contig75_16601_1) or (Ecto_sp6_S_contig71_16273_1)

sulfoacetaldehyde degradation I
1. Acetyl-CoA:orthophosphate acetyltransferase
   phosphate + acetyl-CoA ⇌ acetyl phosphate + CoA  (cytosol)
   Genes: (Ecto_sp6_S_contig75_16601_1) or (Ecto_sp6_S_contig71_16273_1)

peptidoglycan biosynthesis I (meso-diaminopimelate containing)
1. UDP-N-acetylmuramoyl-L-alanyl-D-glutamyl-meso-2,6-diaminopimelyl-D-alanyl-D-alanine:undecaprenyl-phosphate transferase
   UDP-N-acetyl-α-D-muramoyl-L-alanyl-γ-D-glutamyl-meso-2,6-diaminopimeloyl-D-alanyl-D-alanine + di-trans,octa-cis-undecaprenyl phosphate → Und-PP-Mur2Ac-L-Ala-γ-D-Glu-DAP-D-Ala-D-Ala + UMP  (cytosol)
   Genes: predicted_P_fluviatile_contig28_6323_1_vs_Ecto-sp6_S_contig8;predicted_Ec_19_002330_1_vs_Ecto-sp6_S_contig8;predicted_A_nodosum_M_contig847_29_1_vs_Ecto-sp6_S_contig8;predicted_E_crouaniorum_2c_M_contig22_6428_1_vs_Ecto-sp6_S_contig8;predicted_S_promiscuus_M_contig18_4298_1_vs_Ecto-sp6_S_contig8

phosphatidylethanolamine biosynthesis I
1. CDP-diacylglycerol-L-serine O-phosphatidyltransferase
   a CDP-diacylglycerol + L-serine → CMP + a phosphatidylserine + H+  (cytosol)
   Genes: Ecto_sp6_S_contig4_11435_1
2. PS decarboxylase
   a phosphatidylserine + H+ → a phosphatidylethanolamine + CO2  (cytosol)
   Genes: (Ecto_sp6_S_contig116_1748_1) or (Ecto_sp6_S_contig16_4510_1) or (Ecto_sp6_S_contig115_1705_1) or (Ecto_sp6_S_contig2_5847_1) or (Ecto_sp6_S_contig6_14762_1)

CDP-6-deoxy-D-gulose biosynthesis
1. alpha-D-Glucose 1-phosphate 1,6-phosphomutase
   α-D-glucopyranose 1-phosphate ⇌ D-glucopyranose 6-phosphate  (cytosol)
   Genes: (Ecto_sp6_S_contig1_146_1) or (Ecto_sp6_S_contig4_11474_1) or (Ecto_sp6_S_contig41_11895_1) or (Ecto_sp6_S_contig21_6546_1) or (Ecto_sp6_S_contig8_17175_1) or (Ecto_sp6_S_contig162_4680_1 and Ecto_sp6_S_contig133_3063_1) or (Ecto_sp6_S_contig133_3063_1)

starch degradation III
1. alpha-D-Glucose 1-phosphate 1,6-phosphomutase
   α-D-glucopyranose 1-phosphate ⇌ D-glucopyranose 6-phosphate  (cytosol)
   Genes: (Ecto_sp6_S_contig1_146_1) or (Ecto_sp6_S_contig4_11474_1) or (Ecto_sp6_S_contig41_11895_1) or (Ecto_sp6_S_contig21_6546_1) or (Ecto_sp6_S_contig8_17175_1) or (Ecto_sp6_S_contig162_4680_1 and Ecto_sp6_S_contig133_3063_1) or (Ecto_sp6_S_contig133_3063_1)

glucosylglycerol biosynthesis
1. alpha-D-Glucose 1-phosphate 1,6-phosphomutase
   α-D-glucopyranose 1-phosphate ⇌ D-glucopyranose 6-phosphate  (cytosol)
   Genes: (Ecto_sp6_S_contig1_146_1) or (Ecto_sp6_S_contig4_11474_1) or (Ecto_sp6_S_contig41_11895_1) or (Ecto_sp6_S_contig21_6546_1) or (Ecto_sp6_S_contig8_17175_1) or (Ecto_sp6_S_contig162_4680_1 and Ecto_sp6_S_contig133_3063_1) or (Ecto_sp6_S_contig133_3063_1)

starch degradation V
1. alpha-D-Glucose 1-phosphate 1,6-phosphomutase
   α-D-glucopyranose 1-phosphate ⇌ D-glucopyranose 6-phosphate  (cytosol)
   Genes: (Ecto_sp6_S_contig1_146_1) or (Ecto_sp6_S_contig4_11474_1) or (Ecto_sp6_S_contig41_11895_1) or (Ecto_sp6_S_contig21_6546_1) or (Ecto_sp6_S_contig8_17175_1) or (Ecto_sp6_S_contig162_4680_1 and Ecto_sp6_S_contig133_3063_1) or (Ecto_sp6_S_contig133_3063_1)
2. 4-α-glucosyltransferase
   a maltodextrin + D-glucopyranose ⇌ a maltodextrin + maltose  (cytosol)
   Genes: Ecto_sp6_S_contig6_14720_1

cyclic electron flow
1. Q-cycle
   a plastoquinol [cytosol] + 2 an oxidized plastocyanin [cytosol] + 2 H+ [extracellular] → a plastoquinone [cytosol] + 2 a reduced plastocyanin [cytosol] + 4 H+ [cytosol]
   Genes: Ecto_sp6_S_contig90_18338_1

L-phenylalanine biosynthesis III (cytosolic, plants)
1. Prephenate hydro-lyase (decarboxylating)
   H+ + prephenate ⇌ 3-phenyl-2-oxopropanoate + H2O + CO2  (cytosol)
   Genes: (Ecto_sp6_S_contig15_4101_1) or (Ecto_sp6_S_contig84_17559_1) or (Ecto_sp6_S_contig57_14301_1)

3-dimethylallyl-4-hydroxybenzoate biosynthesis
1. prephenate dehydrogenase (NAD+)
   prephenate + NAD+ → 3-(4-hydroxyphenyl)pyruvate + CO2 + NADH  (cytosol)
   Genes: Ecto_sp6_S_contig3_9030_1

glutathione-glutaredoxin redox reactions
1. glutaredoxin reductase (glutathione)
   2 glutathione + an oxidized glutaredoxin → glutathione disulfide + a reduced glutaredoxin  (cytosol)

L-cysteine biosynthesis VII (from S-sulfo-L-cysteine)
1. glutaredoxin reductase (glutathione)
   2 glutathione + an oxidized glutaredoxin → glutathione disulfide + a reduced glutaredoxin  (cytosol)
2. serine O-acetyltransferase
   L-serine + acetyl-CoA → O-acetyl-L-serine + CoA  (cytosol)
   Genes: (Ecto_sp6_S_contig28_8351_1) or (Ecto_sp6_S_contig19_5491_1) or (Ecto_sp6_S_contig46_12692_1) or (Ecto_sp6_S_contig108_1131_1 and Ecto_sp6_S_contig108_1132_1) or (Ecto_sp6_S_contig108_1132_1) or (Ecto_sp6_S_contig108_1131_1)

beta-alanine biosynthesis II
1. PROPCOASYN-RXN
   propanoyl-CoA + an oxidized electron-transfer flavoprotein + H+ → acryloyl-CoA + a reduced electron-transfer flavoprotein  (cytosol)
   Genes: Ecto_sp6_S_contig2_5693_1
2. rxn02261
   3-hydroxypropanoyl-CoA + H2O → 3-hydroxypropanoate + CoA + H+  (cytosol)
   Genes: (Ecto_sp6_S_contig17_4875_1) or (Ecto_sp6_S_contig85_17662_1)

protein citrullination
1. peptidylarginine deiminase
   a [protein]-L-arginine + H2O → a [protein]-L-citrulline + ammonium  (cytosol)
   Genes: Ecto_sp6_S_contig29_8561_1

PRPP biosynthesis
1. ATP:D-ribose-5-phosphate pyrophosphotransferase
   D-ribose 5-phosphate + ATP ⇌ H+ + 5-phospho-α-D-ribose 1-diphosphate + AMP  (cytosol)
   Genes: (Ecto_sp6_S_contig137_3318_1 and Ecto_sp6_S_contig48_12840_1) or (Ecto_sp6_S_contig152_4231_1) or (Ecto_sp6_S_contig21_6474_1) or (Ecto_sp6_S_contig13_2745_1) or (Ecto_sp6_S_contig152_4231_1 and Ecto_sp6_S_contig137_3318_1 and Ecto_sp6_S_contig48_12840_1 and Ecto_sp6_S_contig13_2745_1) or (Ecto_sp6_S_contig242_7516_1 and Ecto_sp6_S_contig105_997_1)

pseudouridine degradation
1. ATP:pseudouridine 5'-phosphotransferase
   pseudouridine + ATP → H+ + pseudouridine 5'-phosphate + ADP  (cytosol)
   Genes: Ecto_sp6_S_contig32_9678_1
2. Uracil hydro-lyase (adding D-ribose 5-phosphate)
   D-ribofuranose 5-phosphate + uracil ⇌ H2O + pseudouridine 5'-phosphate  (cytosol)
   Genes: Ecto_sp6_S_contig32_9678_1

protective electron sinks in the thylakoid membrane (PSII to PTOX)
1. H2O:plastoquinone reductase (light-dependent)
   hν [cytosol] + 2 a plastoquinone [cytosol] + 4 H+ [extracellular] + 2 H2O [cytosol] → 2 a plastoquinol [cytosol] + 4 H+ [cytosol] + dioxygen [cytosol]
   Genes: (Ecto_sp6_S_contig177_5101_1 and Ecto_sp6_S_contig177_5071_1) or (Ecto_sp6_S_contig177_5102_1) or (Ecto_sp6_S_contig19_5509_1) or (Ecto_sp6_S_contig4_11400_1) or (Ecto_sp6_S_contig202_6366_1) or (Ecto_sp6_S_contig26_8030_1) or (Ecto_sp6_S_contig177_5099_1 and Ecto_sp6_S_contig202_6380_1)

N-methyl-Δ1-pyrrolinium cation biosynthesis
1. S-Adenosyl-L-methionine:putrescine N-methyltransferase
   S-adenosyl-L-methionine + putrescine → S-adenosyl-L-homocysteine + N-methylputrescine + H+  (cytosol)
   Genes: Ecto_sp6_S_contig1_156_1

4-amino-2-methyl-5-diphosphomethylpyrimidine biosynthesis
1. 5-amino-1-(5-phospho-D-ribosyl)imidazole formate-lyase (decarboxylating, 4-amino-2-methyl-5-phosphomethylpyrimidine-forming)
   S-adenosyl-L-methionine + 5-amino-1-(5-phospho-β-D-ribosyl)imidazole → 4-amino-2-methyl-5-(phosphooxymethyl)pyrimidine + 5'-deoxyadenosine + L-methionine + formate + carbon monoxide + 3 H+  (cytosol)
   Genes: Ecto_sp6_S_contig5_13238_1
2. ATP:4-amino-2-methyl-5-phosphomethylpyrimidine phosphotransferase
   4-amino-2-methyl-5-(phosphooxymethyl)pyrimidine + ATP → 4-amino-2-methyl-5-(diphosphooxymethyl)pyrimidine + ADP  (cytosol)
   Genes: (Ecto_sp6_S_contig33_9891_1) or (Ecto_sp6_S_contig9_18310_1 and Ecto_sp6_S_contig350_10492_1) or (Ecto_sp6_S_contig121_2268_1)

superpathway of glycolysis, pyruvate dehydrogenase, TCA, and glyoxylate bypass
1. pyruvate dehydrogenase (NAD+)
   pyruvate + NAD+ + CoA → acetyl-CoA + CO2 + NADH  (cytosol)
   Genes: (Ecto_sp6_S_contig14_3559_1) or (Ecto_sp6_S_contig83_17537_1) or (Ecto_sp6_S_contig24_7461_1) or (Ecto_sp6_S_contig143_3766_1) or (Ecto_sp6_S_contig50_13440_1)

pyruvate fermentation to acetate V
1. pyruvate dehydrogenase (NAD+)
   pyruvate + NAD+ + CoA → acetyl-CoA + CO2 + NADH  (cytosol)
   Genes: (Ecto_sp6_S_contig14_3559_1) or (Ecto_sp6_S_contig83_17537_1) or (Ecto_sp6_S_contig24_7461_1) or (Ecto_sp6_S_contig143_3766_1) or (Ecto_sp6_S_contig50_13440_1)
2. Succinate:CoA ligase (ADP-forming)
   succinate + CoA + ATP ⇌ succinyl-CoA + ADP + phosphate  (cytosol)
   Genes: (Ecto_sp6_S_contig27_8288_1) or (Ecto_sp6_S_contig29_8607_1)

rutin degradation
1. quercetin 2,3-dioxygenase
   quercetin + dioxygen → 2-protocatechuoylphloroglucinolcarboxylate + carbon monoxide  (cytosol)
   Genes: Ecto_sp6_S_contig34_10166_1

2,5-xylenol and 3,5-xylenol degradation
1. (R)-2-Methylmalate hydro-lyase
   (R)-citramalate ⇌ citraconate + H2O  (cytosol)
   Genes: (Ecto_sp6_S_contig116_1752_1) or (Ecto_sp6_S_contig91_18370_1) or (Ecto_sp6_S_contig60_14885_1 and Ecto_sp6_S_contig91_18370_1)

3-methylthiopropanoate biosynthesis
1. 1,2-dihydroxy-5-(methylthio)pent-1-en-3-one:oxygen oxidoreductase
   1,2-dihydroxy-5-(methylsulfanyl)pent-1-en-3-one + dioxygen → H+ + 3-(methylsulfanyl)propanoate + formate + carbon monoxide  (cytosol)
   Genes: (Ecto_sp6_S_contig2_5904_1) or (Ecto_sp6_S_contig80_17314_1) or (Ecto_sp6_S_contig80_17315_1 and Ecto_sp6_S_contig80_17314_1) or (Ecto_sp6_S_contig14_3565_1) or (Ecto_sp6_S_contig170_4979_1 and Ecto_sp6_S_contig12_2180_1)

(R)-cysteate degradation
1. (2R)-3-sulfolactate dehydrogenase (NAD+)
   (2R)-3-sulfolactate + NAD+ ⇌ H+ + 3-sulfopyruvate + NADH  (cytosol)
   Genes: Ecto_sp6_S_contig8_17078_1
2. L-Cysteate:2-oxoglutarate aminotransferase
   L-cysteate + 2-oxoglutarate ⇌ 3-sulfopyruvate + L-glutamate  (cytosol)
   Genes: (Ecto_sp6_S_contig57_14301_1) or (Ecto_sp6_S_contig5_13217_1) or (Ecto_sp6_S_contig45_12543_1) or (Ecto_sp6_S_contig94_18549_1)

coenzyme M biosynthesis I
1. (2R)-3-sulfolactate dehydrogenase (NAD+)
   (2R)-3-sulfolactate + NAD+ ⇌ H+ + 3-sulfopyruvate + NADH  (cytosol)
   Genes: Ecto_sp6_S_contig8_17078_1

acrylonitrile degradation I
1. Acrylamidase
   acrylamide + H2O → ammonium + acrylate  (cytosol)
   Genes: (Ecto_sp6_S_contig54_14040_1) or (Ecto_sp6_S_contig22_6908_1) or (Ecto_sp6_S_contig31_9527_1) or (Ecto_sp6_S_contig48_12847_1 and Ecto_sp6_S_contig384_11002_1)

adenosylcobinamide-GDP biosynthesis from cobyrinate a,c-diamide
1. cob(II)yrinic acid-a,c-diamide:FMN oxidoreductase
   a [reduced flavoprotein] + 2 cob(II)yrinate a,c-diamide-[corrinoid adenosyltranferase] → an [oxidized flavoprotein] + 2 cob(I)yrinate a,c-diamide-[corrinoid adenosyltranferase] + 2 H+  (cytosol)

hydrogen to fumarate electron transfer
1. FRD
   a menaquinol + fumarate ⇌ a menaquinone + succinate  (cytosol)
   Genes: (Ecto_sp6_S_contig81_17373_1) or (Ecto_sp6_S_contig40_11707_1) or (Ecto_sp6_S_contig37_10780_1) or (Ecto_sp6_S_contig6_14709_1) or (Ecto_sp6_S_contig11_1223_1)

glycerol-3-phosphate to fumarate electron transfer
1. FRD
   a menaquinol + fumarate ⇌ a menaquinone + succinate  (cytosol)
   Genes: (Ecto_sp6_S_contig81_17373_1) or (Ecto_sp6_S_contig40_11707_1) or (Ecto_sp6_S_contig37_10780_1) or (Ecto_sp6_S_contig6_14709_1) or (Ecto_sp6_S_contig11_1223_1)
2. glycerol-3-phosphate dehydrogenase (quinone)
   a menaquinone + sn-glycerol 3-phosphate → a menaquinol + glycerone phosphate  (cytosol)
   Genes: (Ecto_sp6_S_contig25_7758_1) or (Ecto_sp6_S_contig8_17155_1) or (Ecto_sp6_S_contig8_17161_1) or (Ecto_sp6_S_contig6_14675_1) or (Ecto_sp6_S_contig25_7769_1)

NADH to fumarate electron transfer
1. FRD
   a menaquinol + fumarate ⇌ a menaquinone + succinate  (cytosol)
   Genes: (Ecto_sp6_S_contig81_17373_1) or (Ecto_sp6_S_contig40_11707_1) or (Ecto_sp6_S_contig37_10780_1) or (Ecto_sp6_S_contig6_14709_1) or (Ecto_sp6_S_contig11_1223_1)

5,6-dimethylbenzimidazole biosynthesis I (aerobic)
1. ATP:riboflavin 5'-phosphotransferase
   ATP + riboflavin → FMN + ADP + H+  (cytosol)
   Genes: (Ecto_sp6_S_contig25_7719_1) or (Ecto_sp6_S_contig127_2523_1) or (Ecto_sp6_S_contig25_7719_1 and Ecto_sp6_S_contig127_2523_1) or (Ecto_sp6_S_contig18_5273_1)

roseoflavin biosynthesis
1. ATP:riboflavin 5'-phosphotransferase
   ATP + riboflavin → FMN + ADP + H+  (cytosol)
   Genes: (Ecto_sp6_S_contig25_7719_1) or (Ecto_sp6_S_contig127_2523_1) or (Ecto_sp6_S_contig25_7719_1 and Ecto_sp6_S_contig127_2523_1) or (Ecto_sp6_S_contig18_5273_1)

ribose phosphorylation
1. ATP:D-ribose 5-phosphotransferase
   D-ribofuranose + ATP → D-ribofuranose 5-phosphate + ADP + H+  (cytosol)
   Genes: (Ecto_sp6_S_contig4_11352_1) or (Ecto_sp6_S_contig3_9030_1) or (Ecto_sp6_S_contig22_6917_1) or (Ecto_sp6_S_contig144_3786_1 and Ecto_sp6_S_contig22_6917_1) or (Ecto_sp6_S_contig51_13569_1) or (Ecto_sp6_S_contig24_7495_1)

canavanine biosynthesis
1. RXN-10
   O-ureido-L-homoserine + L-aspartate + ATP → H+ + canavaninosuccinate + AMP + diphosphate  (cytosol)
   Genes: Ecto_sp6_S_contig46_12662_1
2. RXN-22
   canavaninosuccinate → L-canavanine + fumarate  (cytosol)
   Genes: (Ecto_sp6_S_contig20_6168_1) or (Ecto_sp6_S_contig60_14849_1)

gentisate degradation I
1. 3-Fumarylpyruvate acylhydrolase
   3-fumarylpyruvate + H2O → H+ + fumarate + pyruvate  (cytosol)
   Genes: Ecto_sp6_S_contig10_633_1

5-nitroanthranilate degradation
1. 3-Fumarylpyruvate acylhydrolase
   3-fumarylpyruvate + H2O → H+ + fumarate + pyruvate  (cytosol)
   Genes: Ecto_sp6_S_contig10_633_1

jasmonoyl-L-isoleucine inactivation
1. RXN-10451
   3'-phosphoadenylyl-sulfate + cis-tuberonic acid → adenosine 3',5'-bisphosphate + cis-12-sulfojasmonate + H+  (cytosol)
   Genes: Ecto_sp6_S_contig23_7144_1

phosphatidylserine biosynthesis I
1. phosphatidylcholine-serine O-phosphatidyltransferase
   a phosphatidylcholine + L-serine → a phosphatidylserine + choline  (cytosol)
   Genes: (Ecto_sp6_S_contig4_11435_1) or (Ecto_sp6_S_contig20_6302_1)

myxol-2' fucoside biosynthesis
1. RXN-10644
   rhodopin → 1'-hydroxy-γ-carotene  (cytosol)
   Genes: Ecto_sp6_S_contig35_10401_1

palmitoleate biosynthesis IV (fungi and animals)
1. stearoyl-CoA 9-desaturase
   palmitoyl-CoA + 2 a ferrocytochrome b5 + dioxygen + 2 H+ → palmitoleoyl-CoA + 2 a ferricytochrome b5 + 2 H2O  (cytosol)
   Genes: (Ecto_sp6_S_contig115_1689_1) or (Ecto_sp6_S_contig19_5599_1) or (Ecto_sp6_S_contig99_18842_1) or (Ecto_sp6_S_contig94_18557_1) or (Ecto_sp6_S_contig62_15053_1) or (Ecto_sp6_S_contig26_7875_1) or (Ecto_sp6_S_contig62_15053_1 and Ecto_sp6_S_contig94_18557_1)
2. acyl-CoA hydrolase
   palmitoleoyl-CoA + H2O → H+ + palmitoleate + CoA  (cytosol)
   Genes: (Ecto_sp6_S_contig26_7888_1) or (Ecto_sp6_S_contig5_13269_1) or (Ecto_sp6_S_contig3_8827_1) or (Ecto_sp6_S_contig5_13265_1) or (Ecto_sp6_S_contig5_13265_1 and Ecto_sp6_S_contig5_13269_1) or (Ecto_sp6_S_contig5_13268_1 and Ecto_sp6_S_contig5_13265_1 and Ecto_sp6_S_contig5_13269_1) or (Ecto_sp6_S_contig8_17016_1) or (Ecto_sp6_S_contig58_14377_1) or (Ecto_sp6_S_contig5_13268_1) or (Ecto_sp6_S_contig5_13294_1)

sorgoleone biosynthesis
1. stearoyl-CoA 9-desaturase
   palmitoyl-CoA + 2 a ferrocytochrome b5 + dioxygen + 2 H+ → palmitoleoyl-CoA + 2 a ferricytochrome b5 + 2 H2O  (cytosol)
   Genes: (Ecto_sp6_S_contig115_1689_1) or (Ecto_sp6_S_contig19_5599_1) or (Ecto_sp6_S_contig99_18842_1) or (Ecto_sp6_S_contig94_18557_1) or (Ecto_sp6_S_contig62_15053_1) or (Ecto_sp6_S_contig26_7875_1) or (Ecto_sp6_S_contig62_15053_1 and Ecto_sp6_S_contig94_18557_1)

methyl indole-3-acetate interconversion
1. RXN-10711
   methyl (indol-3-yl)acetate + H2O → H+ + (indol-3-yl)acetate + methanol  (cytosol)
   Genes: (Ecto_sp6_S_contig65_15417_1 and Ecto_sp6_S_contig195_5661_1) or (Ecto_sp6_S_contig22_6971_1)

esterified suberin biosynthesis
1. HHT
   feruloyl-CoA + 16-hydroxypalmitate → CoA + 16-feruloyloxypalmitate  (cytosol)
   Genes: Ecto_sp6_S_contig43_12246_1

quercetin glucoside biosynthesis (Allium)
1. RXN-10788
   UDP-α-D-glucose + quercetin → quercetin 4'-O-β-D-glucoside + UDP + H+  (cytosol)
   Genes: (Ecto_sp6_S_contig10_414_1 and Ecto_sp6_S_contig10_415_1 and Ecto_sp6_S_contig72_16421_1) or (Ecto_sp6_S_contig10_415_1 and Ecto_sp6_S_contig72_16421_1) or (Ecto_sp6_S_contig10_414_1)

L-phenylalanine degradation II (anaerobic)
1. L-Phenylalanine:2-oxoglutarate aminotransferase
   L-phenylalanine + 2-oxoglutarate ⇌ 3-phenyl-2-oxopropanoate + L-glutamate  (cytosol)
   Genes: (Ecto_sp6_S_contig57_14301_1) or (Ecto_sp6_S_contig5_13217_1) or (Ecto_sp6_S_contig3_9030_1) or (Ecto_sp6_S_contig45_12543_1) or (Ecto_sp6_S_contig94_18549_1) or (Ecto_sp6_S_contig16_4473_1)

L-phenylalanine degradation VI (Stickland reaction)
1. L-Phenylalanine:2-oxoglutarate aminotransferase
   L-phenylalanine + 2-oxoglutarate ⇌ 3-phenyl-2-oxopropanoate + L-glutamate  (cytosol)
   Genes: (Ecto_sp6_S_contig57_14301_1) or (Ecto_sp6_S_contig5_13217_1) or (Ecto_sp6_S_contig3_9030_1) or (Ecto_sp6_S_contig45_12543_1) or (Ecto_sp6_S_contig94_18549_1) or (Ecto_sp6_S_contig16_4473_1)

phenylethylamine degradation I
1. phenylethylamine oxidase
   2-phenylethylamine + dioxygen + H2O → phenylacetaldehyde + ammonium + hydrogen peroxide  (cytosol)
   Genes: (Ecto_sp6_S_contig96_18633_1) or (Ecto_sp6_S_contig10_508_1 and Ecto_sp6_S_contig10_509_1) or (Ecto_sp6_S_contig53_13877_1 and Ecto_sp6_S_contig1_393_1 and Ecto_sp6_S_contig351_10496_1 and Ecto_sp6_S_contig1_1_1) or (Ecto_sp6_S_contig4_11509_1) or (Ecto_sp6_S_contig44_12373_1) or (Ecto_sp6_S_contig10_431_1) or (Ecto_sp6_S_contig41_11904_1) or (Ecto_sp6_S_contig10_509_1) or (Ecto_sp6_S_contig10_508_1) or (Ecto_sp6_S_contig12_1955_1)

phosalacine biosynthesis
1. 1-carboxyvinyl carboxyphosphonate phosphorylmutase
   1-carboxyvinyl carboxyphosphonate → carboxyphosphinopyruvate  (cytosol)
   Genes: Ecto_sp6_S_contig46_12623_1
2. carboxyphosphonopyruvate carboxy-lyase
   carboxyphosphinopyruvate + H+ → 3-(hydroxyphosphinoyl)pyruvate + CO2  (cytosol)
   Genes: Ecto_sp6_S_contig46_12623_1

phosphinothricin tripeptide biosynthesis
1. 1-carboxyvinyl carboxyphosphonate phosphorylmutase
   1-carboxyvinyl carboxyphosphonate → carboxyphosphinopyruvate  (cytosol)
   Genes: Ecto_sp6_S_contig46_12623_1
2. carboxyphosphonopyruvate carboxy-lyase
   carboxyphosphinopyruvate + H+ → 3-(hydroxyphosphinoyl)pyruvate + CO2  (cytosol)
   Genes: Ecto_sp6_S_contig46_12623_1

retinol biosynthesis
1. all-trans retinyl-ester hydrolase
   an all-trans-retinyl ester + H2O → all-trans-retinol + a fatty acid + H+  (cytosol)
   Genes: (Ecto_sp6_S_contig65_15417_1 and Ecto_sp6_S_contig195_5661_1) or (Ecto_sp6_S_contig22_6971_1)
2. retinol: NADP+ oxidoreductase
   all-trans-retinol + NADP+ ⇌ NADPH + all-trans-retinal + H+  (cytosol)
   Genes: (Ecto_sp6_S_contig1_339_1) or (Ecto_sp6_S_contig104_950_1) or (Ecto_sp6_S_contig17_4838_1) or (Ecto_sp6_S_contig137_3315_1 and Ecto_sp6_S_contig33_9906_1 and Ecto_sp6_S_contig33_9903_1) or (Ecto_sp6_S_contig33_9906_1) or (Ecto_sp6_S_contig26_7871_1) or (Ecto_sp6_S_contig23_7092_1)

the visual cycle I (vertebrates)
1. retinol: NADP+ oxidoreductase
   all-trans-retinol + NADP+ ⇌ NADPH + all-trans-retinal + H+  (cytosol)
   Genes: (Ecto_sp6_S_contig1_339_1) or (Ecto_sp6_S_contig104_950_1) or (Ecto_sp6_S_contig17_4838_1) or (Ecto_sp6_S_contig137_3315_1 and Ecto_sp6_S_contig33_9906_1 and Ecto_sp6_S_contig33_9903_1) or (Ecto_sp6_S_contig33_9906_1) or (Ecto_sp6_S_contig26_7871_1) or (Ecto_sp6_S_contig23_7092_1)

superpathway of sulfide oxidation (Acidithiobacillus ferrooxidans)
1. RXN-10851
   2 S-sulfanylglutathione + a reduced two electron carrier ⇌ bisorganyltrisulfane + hydrogen sulfide + an oxidized electron carrier  (cytosol)

L-dopa degradation
1. L-dopa O-methyltransferase
   S-adenosyl-L-methionine + L-dopa → 3-O-methyldopa + S-adenosyl-L-homocysteine + H+  (cytosol)
   Genes: Ecto_sp6_S_contig37_10751_1

peptidoglycan biosynthesis III (mycobacteria)
1. RXN-11028
   UDP-N-acetyl-α-D-muramoyl-L-alanyl-γ-D-glutamyl-meso-2,6-diaminopimeloyl-D-alanyl-D-alanine + trans,octacis-decaprenyl phosphate → Mur2Ac(oyl-L-Ala-γ-D-Glu-DAP-D-Ala-D-Ala)-PP-Dec + UMP  (cytosol)
   Genes: predicted_P_fluviatile_contig28_6323_1_vs_Ecto-sp6_S_contig8;predicted_Ec_19_002330_1_vs_Ecto-sp6_S_contig8;predicted_A_nodosum_M_contig847_29_1_vs_Ecto-sp6_S_contig8;predicted_E_crouaniorum_2c_M_contig22_6428_1_vs_Ecto-sp6_S_contig8;predicted_S_promiscuus_M_contig18_4298_1_vs_Ecto-sp6_S_contig8

4-hydroxycoumarin and dicoumarol biosynthesis
1. RXN-11171
   salicyl-CoA + malonyl-CoA + H+ → 4-hydroxycoumarin + 2 CoA + CO2  (cytosol)
   Genes: (Ecto_sp6_S_contig15_4059_1) or (Ecto_sp6_S_contig26_7995_1) or (Ecto_sp6_S_contig37_10693_1) or (Ecto_sp6_S_contig15_4059_1 and Ecto_sp6_S_contig26_7995_1 and Ecto_sp6_S_contig37_10693_1)
2. RXN-13647
   2 4-hydroxycoumarin + formaldehyde → dicoumarol + H2O  (cytosol)

thymine degradation
1. 5,6-Dihydrothymine amidohydrolase
   5,6-dihydrothymine + H2O ⇌ 3-(carbamoylamino)-2-methylpropanoate + H+  (cytosol)
   Genes: Ecto_sp6_S_contig98_18754_1
2. 3-Ureidoisobutyrate amidohydrolase
   3-(carbamoylamino)-2-methylpropanoate + H2O + 2 H+ → (R)-3-amino-2-methylpropanoate + ammonium + CO2  (cytosol)
   Genes: Ecto_sp6_S_contig104_939_1

homocarnosine biosynthesis
1. L-histidine:4-aminobutanoate ligase (ADP-forming)
   4-aminobutanoate + L-histidine + ATP → H+ + homocarnosine + ADP + phosphate  (cytosol)
   Genes: (Ecto_sp6_S_contig20_6210_1) or (Ecto_sp6_S_contig138_3360_1) or (Ecto_sp6_S_contig78_16838_1 and Ecto_sp6_S_contig138_3360_1)

caffeoylglucarate biosynthesis
1. 3,4-Dihydroxy-trans-cinnamate:CoA ligase (AMP-forming)
   trans-caffeate + CoA + ATP → (E)-caffeoyl-CoA + AMP + diphosphate  (cytosol)
   Genes: Ecto_sp6_S_contig15_4190_1 and Ecto_sp6_S_contig51_13662_1

trans-caffeate degradation (aerobic)
1. 3,4-Dihydroxy-trans-cinnamate:CoA ligase (AMP-forming)
   trans-caffeate + CoA + ATP → (E)-caffeoyl-CoA + AMP + diphosphate  (cytosol)
   Genes: Ecto_sp6_S_contig15_4190_1 and Ecto_sp6_S_contig51_13662_1

suberin monomers biosynthesis
1. 3,4-Dihydroxy-trans-cinnamate:CoA ligase (AMP-forming)
   trans-caffeate + CoA + ATP → (E)-caffeoyl-CoA + AMP + diphosphate  (cytosol)
   Genes: Ecto_sp6_S_contig15_4190_1 and Ecto_sp6_S_contig51_13662_1

pyridoxal 5'-phosphate biosynthesis II
1. D-ribose 5-phosphate,D-glyceraldehyde 3-phosphate pyridoxal 5'-phosphate-lyase
   aldehydo-D-ribose 5-phosphate + D-glyceraldehyde 3-phosphate + L-glutamine → pyridoxal 5'-phosphate + L-glutamate + phosphate + 3 H2O + H+  (cytosol)
   Genes: (Ecto_sp6_S_contig16_4411_1) or (Ecto_sp6_S_contig25_7652_1) or (Ecto_sp6_S_contig23_7245_1)

peptidoglycan biosynthesis V (beta-lactam resistance)
1. RXN-11347
   UDP-N-acetyl-α-D-muramoyl-L-alanyl-γ-D-glutamyl-L-lysyl-D-alanine + di-trans,octa-cis-undecaprenyl phosphate → Und-PP-Mur2Ac-L-Ala-γ-D-Glu-L-Lys-D-Ala + UMP  (cytosol)
   Genes: predicted_P_fluviatile_contig28_6323_1_vs_Ecto-sp6_S_contig8;predicted_Ec_19_002330_1_vs_Ecto-sp6_S_contig8;predicted_A_nodosum_M_contig847_29_1_vs_Ecto-sp6_S_contig8;predicted_E_crouaniorum_2c_M_contig22_6428_1_vs_Ecto-sp6_S_contig8;predicted_S_promiscuus_M_contig18_4298_1_vs_Ecto-sp6_S_contig8